# Metabolic pathways - Teleopsis dalmanni (Malaysian stalk-eyed fly) (part 4 of 10)
KEGG pathway tda01100
Organism: Teleopsis dalmanni (Malaysian stalk-eyed fly) (Eukaryotes > Animals > Insects > Diptera)
Derived from the reference map by orthology, which does not show that the pathway is active here.

## Methionine degradation (module M00035, complete in this genome)
2) S-Adenosyl-L-methionine <=> S-Adenosyl-L-homocysteine. Reaction R04858. No gene is listed for this step.
3) S-Adenosyl-L-homocysteine <=> L-Homocysteine. S-Adenosyl-L-homocysteine + H2O <=> Adenosine + L-Homocysteine (R00192, EC 3.13.2.1). Catalysed by adenosylhomocysteinase: 119664006, Ahcy (119670162), AhcyL1 (119676181), 119680843, 119683000.
4) L-Serine + L-Homocysteine <=> L-Cystathionine. L-Serine + L-Homocysteine <=> L-Cystathionine + H2O (R01290, EC 4.2.1.22). Catalysed by cystathionine beta-synthase: 119667149, 119667201.

## Glycosaminoglycan biosynthesis, chondroitin sulfate backbone (module M00058, complete in this genome)
1) (Gal)2 (GlcA)1 (Xyl)1 (Ser)1 <=> (Gal)2 (GalNAc)1 (GlcA)1 (Xyl)1 (Ser)1. UDP-N-acetyl-D-galactosamine + G00157 <=> UDP + G00158 (R05929, EC 2.4.1.174). Catalysed by chondroitin sulfate N-acetylgalactosaminyltransferase 1/2: Csgalnact (119679725).
2) (Gal)2 (GalNAc)1 (GlcA)1 (Xyl)1 (Ser)1 <=> (Gal)2 (GalNAc)1 (GlcA)2 (Xyl)1 (Ser)1. UDP-D-glucuronate + G00158 <=> UDP + G00159 (R05931, EC 2.4.1.226). Catalysed by chondroitin polymerizing factor: 119670547; chondroitin sulfate synthase: Chsy (119670924).
3) (Gal)2 (GalNAc)1 (GlcA)2 (Xyl)1 (Ser)1 <=> (Gal)2 (GalNAc)2 (GlcA)2 (Xyl)1 (Ser)1. UDP-N-acetyl-D-galactosamine + G00159 <=> UDP + G00160 (R05932, EC 2.4.1.175). Catalysed by chondroitin polymerizing factor: 119670547; chondroitin sulfate synthase: Chsy.

## Glycosaminoglycan biosynthesis, heparan sulfate backbone (module M00059, complete in this genome)
1) (Gal)2 (GlcA)1 (Xyl)1 (Ser)1 <=> (Gal)2 (GlcA)1 (GlcNAc)1 (Xyl)1 (Ser)1. UDP-N-acetyl-D-glucosamine + G00157 <=> UDP + G00162 (R05930, EC 2.4.1.223). Catalysed by alpha-1,4-N-acetylglucosaminyltransferase EXTL3: botv (119679817).
2) (Gal)2 (GlcA)1 (GlcNAc)1 (Xyl)1 (Ser)1 <=> (Gal)2 (GlcA)2 (GlcNAc)1 (Xyl)1 (Ser)1. UDP-D-glucuronate + G00162 <=> UDP + G00163 (R05935, EC 2.4.1.225). Catalysed by glucuronyl/N-acetylglucosaminyl transferase EXT1: 119678265, ttv (119686355); glucuronyl/N-acetylglucosaminyl transferase EXT2: sotv (119675557).
3) (Gal)2 (GlcA)2 (GlcNAc)1 (Xyl)1 (Ser)1 <=> (Gal)2 (GlcA)2 (GlcNAc)2 (Xyl)1 (Ser)1. UDP-N-acetyl-D-glucosamine + G00163 <=> UDP + G00164 (R05936, EC 2.4.1.224). Catalysed by alpha-1,4-N-acetylglucosaminyltransferase EXTL3: botv.

## Proline biosynthesis, glutamate => proline (module M00015, complete in this genome)
1) L-Glutamate <=> L-Glutamyl 5-phosphate. ATP + L-Glutamate <=> ADP + L-Glutamyl 5-phosphate (R00239, EC 2.7.2.11). Catalysed by delta-1-pyrroline-5-carboxylate synthetase: P5CS (119669495).
2) L-Glutamyl 5-phosphate <=> L-Glutamate 5-semialdehyde. L-Glutamate 5-semialdehyde + Orthophosphate + NADP+ <=> L-Glutamyl 5-phosphate + NADPH + H+ (R03313, EC 1.2.1.41). Catalysed by delta-1-pyrroline-5-carboxylate synthetase: P5CS.
3) L-Glutamate 5-semialdehyde <=> (S)-1-Pyrroline-5-carboxylate. L-Glutamate 5-semialdehyde <=> (S)-1-Pyrroline-5-carboxylate + H2O (R03314). Non-enzymatic.
4) (S)-1-Pyrroline-5-carboxylate <=> L-Proline. Reaction R01251 (119674170, 119678886, 119679412, 119682118, 119685911), as in step 3 of module M00972.

## UDP-Glc biosynthesis, Glc => UDP-Glc (module M00549, complete in this genome)
1) alpha-D-Glucose <=> alpha-D-Glucose 6-phosphate. Reaction R01786 (119662675, 119665157, Hex-A, 119677819, 119677827, 119677820), as in step 1 of module M00001.
2) alpha-D-Glucose 6-phosphate <=> D-Glucose 1-phosphate. D-Glucose 1-phosphate <=> alpha-D-Glucose 6-phosphate (R00959, EC 5.4.2.2). Catalysed by phosphoglucomutase: 119664300, Pgm1 (119672101), Pgm2a (119680628).
3) D-Glucose 1-phosphate <=> UDP-glucose. UTP + D-Glucose 1-phosphate <=> Diphosphate + UDP-glucose (R00289, EC 2.7.7.9). Catalysed by UTP--glucose-1-phosphate uridylyltransferase: UGP (119673198).

## Phosphatidylethanolamine (PE) biosynthesis, ethanolamine => PE (module M00092, complete in this genome)
1) Ethanolamine <=> Ethanolamine phosphate. ATP + Ethanolamine <=> ADP + Ethanolamine phosphate (R01468, EC 2.7.1.82). Catalysed by ethanolamine kinase: eas (119670916); choline/ethanolamine kinase: 119682461, 119684638, 119685173, 119688426.
2) Ethanolamine phosphate <=> CDP-ethanolamine. CTP + Ethanolamine phosphate <=> Diphosphate + CDP-ethanolamine (R02038, EC 2.7.7.14). Catalysed by ethanolamine-phosphate cytidylyltransferase: Pect (119687977).
3) CDP-ethanolamine <=> Phosphatidylethanolamine. CDP-ethanolamine + 1,2-Diacyl-sn-glycerol <=> CMP + Phosphatidylethanolamine (R02057, EC 2.7.8.1). Catalysed by ethanolaminephosphotransferase: 119677630, bbc (119679147), 119688976, 119689138.

## Glycogen biosynthesis, glucose-1P => glycogen/starch (module M00854, complete in this genome)
1) D-Glucose 1-phosphate <=> UDP-glucose. Reaction R00289 (UGP), as in step 3 of module M00549.
2) UDP-glucose <=> Amylose. UDP-glucose + Amylose <=> UDP + Amylose (R00292, EC 2.4.1.11). Catalysed by glycogen synthase: GlyS (119677181); glycogenin: 119663466, 119672497.
3) From the substrate of step 1: D-Glucose 1-phosphate <=> ADP-glucose. Reaction R00948. No gene is listed for this step.
4) ADP-glucose <=> Amylose. Reaction R02421. No gene is listed for this step.
5) Amylose <=> Starch (R02110, EC 2.4.1.18). Catalysed by 1,4-alpha-glucan branching enzyme: AGBE (119684506).

## Lipoic acid biosynthesis, animals and bacteria, octanoyl-ACP => dihydrolipoyl-H => dihydrolipoyl-E2 (module M00883, complete in this genome)
1) Octanoyl-[acp] <=> [Glycine cleavage system H]-N6-octanoyl-L-lysine. Octanoyl-[acp] + Glycine cleavage system H <=> [Glycine cleavage system H]-N6-octanoyl-L-lysine + Acyl-carrier protein (R12428, EC 2.3.1.181). Catalysed by lipoyl(octanoyl) transferase 2: 119682342, 119682544.
2) [Glycine cleavage system H]-N6-octanoyl-L-lysine <=> Dihydrolipoylprotein. [Glycine cleavage system H]-N6-octanoyl-L-lysine + [Fe-S] cluster scaffold protein carrying a [4Fe-4S]2+ cluster + 2 S-Adenosyl-L-methionine + 2 Reduced [2Fe-2S] ferredoxin + 8 H+ <=> Dihydrolipoylprotein + [Fe-S] cluster scaffold protein + 2 Hydrogen sulfide + 4 Fe2+ + 2 L-Methionine + 2 5'-Deoxyadenosine + 2 Oxidized [2Fe-2S] ferredoxin (R12424, EC 2.8.1.8). Catalysed by lipoyl synthase: 119668304, 119668387.
3) Dihydrolipoylprotein <=> Enzyme N6-(dihydrolipoyl)lysine. Dihydrolipoylprotein + Lipoyl-carrier protein E2 <=> Glycine cleavage system H + Enzyme N6-(dihydrolipoyl)lysine (R12432, EC 2.3.1.204). Catalysed by lipoyltransferase 1: Lipt1 (119678141).

## Molting hormone biosynthesis, insects, 2,22,25-trideoxyecdysone => ecdysone => 20-hydroxyecdysone (module M01013, complete in this genome)
1) 2,22,25-Trideoxyecdysone <=> 2,22-Dideoxyecdysone (R08133, EC 1.14.-.-). Catalysed by ecdysteroid 25-hydroxylase: phtm (119670231).
2) 2,22-Dideoxyecdysone <=> 2-Deoxyecdysone. 2,22-Dideoxyecdysone + Oxygen + 2 Reduced adrenal ferredoxin + 2 H+ <=> 2-Deoxyecdysone + 2 Oxidized adrenal ferredoxin + H2O (R08134, EC 1.14.15.44). Catalysed by 3-dehydro-2,22-dideoxyecdysone 22-hydroxylase: dib (119668349).
3) 2-Deoxyecdysone <=> Ecdysone (R08135, EC 1.14.-.-). Catalysed by ecdysteroid 2-hydroxylase: sad (119680653).
4) Ecdysone <=> 20-Hydroxyecdysone. Ecdysone + Reduced acceptor + Oxygen <=> 20-Hydroxyecdysone + Acceptor + H2O (R02374, EC 1.14.99.22). Catalysed by ecdysone 20-monooxygenase: 119672901, 119672949.

## GDP-Man biosynthesis, Man => GDP-Man (module M01015, complete in this genome)
1) D-Mannose <=> D-Mannose 6-phosphate. ATP + D-Mannose <=> ADP + D-Mannose 6-phosphate (R01326, EC 2.7.1.1). Catalysed by hexokinase: 119662675, 119665157, Hex-A, 119677819, 119677827.
2) D-Mannose 6-phosphate <=> D-Mannose 1-phosphate (R01818, EC 5.4.2.8). Catalysed by phosphomannomutase: 119668053, 119668054.
3) D-Mannose 1-phosphate <=> GDP-mannose. GTP + D-Mannose 1-phosphate <=> Diphosphate + GDP-mannose (R00885, EC 2.7.7.13). Catalysed by mannose-1-phosphate guanylyltransferase: Gmppb (119675037), Gmppa (119682610).

## Polyamine biosynthesis, arginine => ornithine => putrescine (module M00134, complete in this genome)
1) L-Arginine <=> L-Ornithine. L-Arginine + H2O <=> L-Ornithine + Urea (R00551, EC 3.5.3.1). Catalysed by arginase: arg (119669507).
2) L-Ornithine <=> Putrescine. L-Ornithine <=> Putrescine + CO2 (R00670, EC 4.1.1.17). Catalysed by ornithine decarboxylase: 119680862, 119683384.

## Glutathione biosynthesis, glutamate => glutathione (module M00118, complete in this genome)
1) L-Glutamate <=> gamma-L-Glutamyl-L-cysteine. ATP + L-Glutamate + L-Cysteine <=> ADP + Orthophosphate + gamma-L-Glutamyl-L-cysteine (R00894, EC 6.3.2.2). Catalysed by glutamate---cysteine ligase catalytic subunit: 119667101, 119670990; glutamate---cysteine ligase regulatory subunit: Gclm (119683897), 119684326.
2) gamma-L-Glutamyl-L-cysteine <=> Glutathione. ATP + gamma-L-Glutamyl-L-cysteine + Glycine <=> ADP + Orthophosphate + Glutathione (R00497, EC 6.3.2.3). Catalysed by glutathione synthase: 119671609.

## Sphingosine degradation (module M00100, complete in this genome)
1) Sphingosine <=> Sphingosine 1-phosphate. Sphingosine + ATP <=> Sphingosine 1-phosphate + ADP (R01926, EC 2.7.1.91). Catalysed by sphingosine kinase: Sk2 (119670022), Sk1 (119671572), 119673336.
2) Sphingosine 1-phosphate <=> Ethanolamine phosphate. Sphingosine 1-phosphate <=> Ethanolamine phosphate + Hexadecenal (R06516, EC 4.1.2.27). Catalysed by sphinganine-1-phosphate aldolase: Sply (119678792), 119679280.

## Glycogen degradation, glycogen => glucose-6P (module M00855, complete in this genome)
1) Starch <=> D-Glucose 1-phosphate. Starch + Orthophosphate <=> Amylose + D-Glucose 1-phosphate (R02111, EC 2.4.1.1). Catalysed by glycogen phosphorylase: 119687208; glycogen debranching enzyme: 119680276.
2) D-Glucose 1-phosphate <=> D-Glucose 6-phosphate (R08639, EC 5.4.2.2). Catalysed by phosphoglucomutase: 119664300, Pgm1, Pgm2a.

## GDP-L-Fuc biosynthesis, GDP-Man => GDP-L-Fuc (module M01016, complete in this genome)
1) GDP-mannose <=> GDP-4-dehydro-6-deoxy-D-mannose. GDP-mannose <=> GDP-4-dehydro-6-deoxy-D-mannose + H2O (R00888, EC 4.2.1.47). Catalysed by GDPmannose 4,6-dehydratase: Gmd (119689920).
2) GDP-4-dehydro-6-deoxy-D-mannose <=> GDP-L-fucose. GDP-L-fucose + NADP+ <=> GDP-4-dehydro-6-deoxy-D-mannose + NADPH + H+ (R05692, EC 1.1.1.271). Catalysed by GDP-L-fucose synthase: Gmer (119677980).

## GPI-anchor biosynthesis, core oligosaccharide (module M00065, partly present)
1) 1-Phosphatidyl-D-myo-inositol <=> (GlcNAc)1 (Ino-P)1. UDP-N-acetyl-D-glucosamine + 1-Phosphatidyl-D-myo-inositol <=> UDP + G00143 (R05916, EC 2.4.1.198). Catalysed by phosphatidylinositol N-acetylglucosaminyltransferase subunit A: PIG-A (119671420); phosphatidylinositol N-acetylglucosaminyltransferase subunit H: 119677160, PIG-H (119682796); phosphatidylinositol N-acetylglucosaminyltransferase subunit C: PIG-C (119668801); phosphatidylinositol N-acetylglucosaminyltransferase subunit Q: 119667604, 119668394; phosphatidylinositol N-acetylglucosaminyltransferase subunit P: PIG-P (119683799); dolichol phosphate-mannose biosynthesis regulatory protein: 119663217, Dpm2 (119671965).
2) (GlcNAc)1 (Ino-P)1 <=> (GlcN)1 (Ino-P)1. G00143 + H2O <=> G00144 + Acetate (R05917, EC 3.5.1.89). Catalysed by N-acetylglucosaminylphosphatidylinositol deacetylase: PIG-L (119681044).
3) (GlcN)1 (Ino-P)1 <=> (GlcN)1 (Ino(acyl)-P)1. G00144 + Palmitoyl-CoA <=> G00145 + CoA (R05918, EC 2.3.-.-). Catalysed by glucosaminylphosphatidylinositol acyltransferase: PIG-Wa (119690224).
4) (GlcN)1 (Ino(acyl)-P)1 <=> (GlcN)1 (Ino(acyl)-P)1 (Man)1. Dolichyl phosphate D-mannose + G00145 <=> Dolichyl phosphate + G00146 (R05919, EC 2.4.1.-). Catalysed by GPI mannosyltransferase 1 subunit M: PIG-M (119681177); GPI mannosyltransferase 1 subunit X: PIG-X (119680367).
5) (GlcN)1 (Ino(acyl)-P)1 (Man)1 <=> (GlcN)1 (Ino(acyl)-P)1 (Man)2. G00146 + Dolichyl phosphate D-mannose <=> G13128 + Dolichyl phosphate (R12350, EC 2.4.1.-). Catalysed by GPI mannosyltransferase 2: 119683246, 119683985.
6) (GlcN)1 (Ino(acyl)-P)1 (Man)2 <=> (GlcN)1 (Ino(acyl)-P)1 (Man)2 (EtN)1 (P)1. G13128 + Phosphatidylethanolamine <=> G00148 + 1,2-Diacyl-sn-glycerol (R12351, EC 2.7.-.-). Catalysed by GPI ethanolamine phosphate transferase 1: 119674959, PIG-N (119681274).
7) (GlcN)1 (Ino(acyl)-P)1 (Man)2 (EtN)1 (P)1 <=> (GlcN)1 (Ino(acyl)-P)1 (Man)3 (EtN)1 (P)1. Dolichyl phosphate D-mannose + G00148 <=> Dolichyl phosphate + G00149 (R05922, EC 2.4.1.-). Catalysed by GPI mannosyltransferase 3: PIG-B (119668212).
8) (GlcN)1 (Ino(acyl)-P)1 (Man)3 (EtN)1 (P)1 <=> (GlcN)1 (Ino(acyl)-P)1 (Man)3 (EtN)2 (P)2. Phosphatidylethanolamine + G00149 <=> 1,2-Diacyl-sn-glycerol + G13044 (R08107, EC 2.7.-.-). Catalysed by GPI ethanolamine phosphate transferase 2/3 subunit F: PIG-F (119671835); GPI ethanolamine phosphate transferase 3 subunit O: 119678556, 119684908.
9) (GlcN)1 (Ino(acyl)-P)1 (Man)3 (EtN)2 (P)2 <=> (GlcN)1 (Ino(acyl)-P)1 (Man)3 (EtN)3 (P)3. Phosphatidylethanolamine + G13044 <=> 1,2-Diacyl-sn-glycerol + G13152 (R12702, EC 2.7.-.-). Catalysed by GPI ethanolamine phosphate transferase 2/3 subunit F: PIG-F; ethanolamine phosphate transferase 2 subunit G: PIG-G (119677853).

## Photorespiration (module M00532, partly present)
1) D-Ribulose 1,5-bisphosphate <=> 2-Phosphoglycolate + 3-Phospho-D-glycerate. Reaction R03140. No gene is listed for this step.
2) 2-Phosphoglycolate <=> Glycolate. 2-Phosphoglycolate + H2O <=> Glycolate + Orthophosphate (R01334, EC 3.1.3.18). Catalysed by phosphoglycolate phosphatase: 119663973, 119668900, 119669572.
3) Glycolate + Oxygen <=> Glyoxylate + Hydrogen peroxide (R00475, EC 1.1.3.15). Catalysed by (S)-2-hydroxy-acid oxidase: Hao (119680190).
4) Hydrogen peroxide => Oxygen. 2 Hydrogen peroxide <=> Oxygen + 2 H2O (R00009, EC 1.11.1.6). Catalysed by catalase: 119669454, 119684402.
5) From the product of step 3: Glyoxylate + L-Glutamate <=> 2-Oxoglutarate + Glycine. Glycine + 2-Oxoglutarate <=> Glyoxylate + L-Glutamate (R00372, EC 2.6.1.44). Catalysed by alanine-glyoxylate transaminase / (R)-3-amino-2-methylpropionate-pyruvate transaminase: 119670763, 119686213; alanine-glyoxylate transaminase / serine-glyoxylate transaminase / serine-pyruvate transaminase: Agxt (119689151).
  Alternative to step 5: Glyoxylate <=> Glycine. L-Alanine + Glyoxylate <=> Pyruvate + Glycine (R00369, EC 2.6.1.44). Catalysed by alanine-glyoxylate transaminase / (R)-3-amino-2-methylpropionate-pyruvate transaminase: 119670763, 119686213; alanine-glyoxylate transaminase / serine-glyoxylate transaminase / serine-pyruvate transaminase: Agxt.
6) Glycine <=> L-Serine. Reaction R00945 (Shmt), as in step 1 of module M00141.
7) L-Serine + Glyoxylate <=> Hydroxypyruvate + Glycine (R00588, EC 2.6.1.45). Catalysed by alanine-glyoxylate transaminase / serine-glyoxylate transaminase / serine-pyruvate transaminase: Agxt.
8) Hydroxypyruvate <=> D-Glycerate. D-Glycerate + NAD+ <=> Hydroxypyruvate + NADH + H+ (R01388, EC 1.1.1.81). Catalysed by glyoxylate/hydroxypyruvate reductase: 119684467. Alternatively: D-Glycerate + NADP+ <=> Hydroxypyruvate + NADPH + H+ (R01392, EC 1.1.1.79, 1.1.1.81). Catalysed by glyoxylate/hydroxypyruvate reductase: 119684467.
9) D-Glycerate <=> 3-Phospho-D-glycerate. Reaction R01514. No gene is listed for this step.
10) From the product of step 7: Glycine <=> Ammonia. Reaction R01221 (119679476, 119684639, 119668171, 119668234, 119685972, 119685973, ppl), as in step 4 of module M00621.

## Tetrahydrofolate biosynthesis, GTP => THF (module M00126, partly present)
1) GTP <=> Formamidopyrimidine nucleoside triphosphate. Reaction R00428 (119674514, 119674515, Pu), as in step 1 of module M00842.
2) Formamidopyrimidine nucleoside triphosphate <=> 2,5-Diaminopyrimidine nucleoside triphosphate. Reaction R05046 (119674514, 119674515, Pu), as in step 2 of module M00842.
3) 2,5-Diaminopyrimidine nucleoside triphosphate <=> 2,5-Diamino-6-(5'-triphosphoryl-3',4'-trihydroxy-2'-oxopentyl)-amino-4-oxopyrimidine. Reaction R05048 (119674514, 119674515, Pu), as in step 3 of module M00842.
4) 2,5-Diamino-6-(5'-triphosphoryl-3',4'-trihydroxy-2'-oxopentyl)-amino-4-oxopyrimidine <=> 7,8-Dihydroneopterin 3'-triphosphate. Reaction R04639 (119674514, 119674515, Pu), as in step 4 of module M00842.
5) 7,8-Dihydroneopterin 3'-triphosphate <=> Dihydroneopterin phosphate. Reaction R04638. No gene is listed for this step.
6) Dihydroneopterin phosphate <=> 7,8-Dihydroneopterin. Reaction R04621. No gene is listed for this step.
  Alternative to steps 5-6: 7,8-Dihydroneopterin 3'-triphosphate <=> 7,8-Dihydroneopterin. 7,8-Dihydroneopterin 3'-triphosphate + 3 H2O <=> 7,8-Dihydroneopterin + 3 Orthophosphate (R04620, EC 3.1.3.1). Catalysed by alkaline phosphatase: 119663062, 119668429, Alp1 (119669093), 119669558, 119669567, 119671618, 119671619, 119673482, 119676831, 119680537, 119681013, 119681445, 119681448, 119681489, 119681594, 119681897, 119682338, 119682621, 119683116, Alp10 (119685941).
7) 7,8-Dihydroneopterin <=> 6-(Hydroxymethyl)-7,8-dihydropterin. Reaction R03504. No gene is listed for this step.
8) 6-(Hydroxymethyl)-7,8-dihydropterin <=> 6-Hydroxymethyl-7,8-dihydropterin diphosphate. Reaction R03503. No gene is listed for this step.
9) From the product of step 7: 6-(Hydroxymethyl)-7,8-dihydropterin <=> Dihydropteroate. Reaction R03066. No gene is listed for this step.
10) From the product of step 8: 6-Hydroxymethyl-7,8-dihydropterin diphosphate <=> Dihydropteroate. Reaction R03067. No gene is listed for this step.
11) Dihydropteroate <=> Dihydrofolate. ATP + Dihydropteroate + L-Glutamate <=> ADP + Orthophosphate + Dihydrofolate (R02237, EC 6.3.2.17). Catalysed by folylpolyglutamate synthase: Fpgs1 (119669067), 119670001.
12) Dihydrofolate <=> Tetrahydrofolate. Tetrahydrofolate + NAD+ <=> Dihydrofolate + NADH + H+ (R00936, EC 1.5.1.3). Catalysed by dihydrofolate reductase: Dhfr (119680815). Alternatively: Tetrahydrofolate + NADP+ <=> Dihydrofolate + NADPH + H+ (R00939, EC 1.5.1.3). Catalysed by dihydrofolate reductase: Dhfr.

## Lysine degradation, lysine => saccharopine => acetoacetyl-CoA (module M00032, partly present)
1) L-Lysine <=> N6-(L-1,3-Dicarboxypropyl)-L-lysine. N6-(L-1,3-Dicarboxypropyl)-L-lysine + NADP+ + H2O <=> L-Lysine + 2-Oxoglutarate + NADPH + H+ (R00716, EC 1.5.1.8). Catalysed by alpha-aminoadipic semialdehyde synthase: LKRSDH (119689879).
2) N6-(L-1,3-Dicarboxypropyl)-L-lysine <=> L-2-Aminoadipate 6-semialdehyde. N6-(L-1,3-Dicarboxypropyl)-L-lysine + NAD+ + H2O <=> L-Glutamate + L-2-Aminoadipate 6-semialdehyde + NADH + H+ (R02313, EC 1.5.1.9). Catalysed by alpha-aminoadipic semialdehyde synthase: LKRSDH.
3) L-2-Aminoadipate 6-semialdehyde <=> L-2-Aminoadipate. L-2-Aminoadipate 6-semialdehyde + NAD+ + H2O <=> L-2-Aminoadipate + NADH + H+ (R03102, EC 1.2.1.31). Catalysed by aldehyde dehydrogenase family 7 member A1: Aldh7A1 (119668500), 119688834. Alternatively: L-2-Aminoadipate 6-semialdehyde + NADP+ + H2O <=> L-2-Aminoadipate + NADPH + H+ (R03103, EC 1.2.1.31). Catalysed by aldehyde dehydrogenase family 7 member A1: Aldh7A1, 119688834.
4) L-2-Aminoadipate <=> 2-Oxoadipate. Reaction R01939. No gene is listed for this step.
5) 2-Oxoadipate + Enzyme N6-(lipoyl)lysine => [Dihydrolipoyllysine-residue succinyltransferase] S-glutaryldihydrolipoyllysine. 2-Oxoadipate + Enzyme N6-(lipoyl)lysine <=> [Dihydrolipoyllysine-residue succinyltransferase] S-glutaryldihydrolipoyllysine + CO2 (R01940, EC 1.2.4.-). Catalysed by 2-oxoadipate dehydrogenase E1 component: 119682611, 119683263. Alternatively: 2-Oxoadipate + Thiamin diphosphate <=> 4-Carboxy-1-hydroxybutyryl-ThPP + CO2 (R13166, EC 1.2.4.-). Catalysed by 2-oxoadipate dehydrogenase E1 component: 119682611, 119683263. Then: 4-Carboxy-1-hydroxybutyryl-ThPP + Enzyme N6-(lipoyl)lysine <=> [Dihydrolipoyllysine-residue succinyltransferase] S-glutaryldihydrolipoyllysine + Thiamin diphosphate (R13167, EC 1.2.4.-). Catalysed by 2-oxoadipate dehydrogenase E1 component: 119682611, 119683263.
6) [Dihydrolipoyllysine-residue succinyltransferase] S-glutaryldihydrolipoyllysine => Glutaryl-CoA. Glutaryl-CoA + Enzyme N6-(dihydrolipoyl)lysine <=> CoA + [Dihydrolipoyllysine-residue succinyltransferase] S-glutaryldihydrolipoyllysine (R02571, EC 2.3.1.61). Catalysed by 2-oxoglutarate dehydrogenase E2 component (dihydrolipoamide succinyltransferase): 119680208.
  Alternative to steps 5-6: 2-Oxoadipate <=> Glutaryl-CoA. 2-Oxoadipate + CoA + NAD+ <=> Glutaryl-CoA + CO2 + NADH + H+ (R01933, EC 1.2.1.-). Catalysed by dihydrolipoyl dehydrogenase: 119668171, 119668234; 2-oxoglutarate dehydrogenase E2 component (dihydrolipoamide succinyltransferase): 119680208; 2-oxoadipate dehydrogenase E1 component: 119682611, 119683263.
7) New starting compound: Enzyme N6-(dihydrolipoyl)lysine <=> Enzyme N6-(lipoyl)lysine. Reaction R07618 (119668171, 119668234), as in step 6 of module M00009.
8) From the product of step 6: Glutaryl-CoA <=> Crotonoyl-CoA. Glutaryl-CoA + Electron-transferring flavoprotein <=> Crotonoyl-CoA + Reduced electron-transferring flavoprotein + CO2 (R02488, EC 1.3.8.6). Catalysed by glutaryl-CoA dehydrogenase: 119672050, 119672052.
9) Crotonoyl-CoA <=> (S)-3-Hydroxybutanoyl-CoA. Reaction R03026 (119667479, 119683601, 119684321, Mtpalpha), as in step 26 of module M00087.
10) (S)-3-Hydroxybutanoyl-CoA <=> Acetoacetyl-CoA. Reaction R01975. No gene is listed for this step.

## Heparan sulfate degradation (module M00078, partly present)
1) Heparan sulfate <=> (GlcA)2 (GlcN)1 (GlcNAc)1 (LIdoA)1 (S)4. Reaction R07811. No gene is listed for this step.
2) (GlcA)2 (GlcN)1 (GlcNAc)1 (LIdoA)1 (S)4 <=> (GlcA)2 (GlcN)1 (GlcNAc)1 (LIdoA)1 (S)3. G13034 + H2O <=> G13035 + Sulfate (R07812, EC 3.1.6.13). Catalysed by iduronate 2-sulfatase: 119673156, 119673434, 119673475.
3) (GlcA)2 (GlcN)1 (GlcNAc)1 (LIdoA)1 (S)3 <=> (GlcA)2 (GlcN)1 (GlcNAc)1 (S)3. G13035 + H2O <=> G13036 + L-Iduronic acid (R07813, EC 3.2.1.76). Catalysed by L-iduronidase: 119689647.
4) (GlcA)2 (GlcN)1 (GlcNAc)1 (S)3 <=> (GlcA)2 (GlcN)1 (GlcNAc)1 (S)2. G13036 + H2O <=> G13037 + Sulfate (R07814, EC 3.10.1.1). Catalysed by N-sulfoglucosamine sulfohydrolase: Sgsh (119681883).
5) (GlcA)2 (GlcN)1 (GlcNAc)1 (S)2 <=> (GlcA)2 (GlcNAc)2 (S)2. Acetyl-CoA + G13037 <=> CoA + G13038 (R07815, EC 2.3.1.78). Catalysed by heparan-alpha-glucosaminide N-acetyltransferase: 119666757, 119670085, 119670441.
6) (GlcA)2 (GlcNAc)2 (S)2 <=> (GlcA)2 (GlcNAc)1 (S)2. G13038 + H2O <=> G13039 + N-Acetyl-D-glucosamine (R07816, EC 3.2.1.50). Catalysed by alpha-N-acetylglucosaminidase: Naglu (119689067).
7) (GlcA)2 (GlcNAc)1 (S)2 <=> (GlcA)2 (GlcNAc)1 (S)1. Reaction R07817. No gene is listed for this step.
8) (GlcA)2 (GlcNAc)1 (S)1 <=> (GlcA)1 (GlcNAc)1 (S)1. G13040 + H2O <=> G09660 + D-Glucuronate (R07818, EC 3.2.1.31). Catalysed by beta-glucuronidase: 119677595, 119677596.
9) (GlcA)1 (GlcNAc)1 (S)1 <=> (GlcA)1 (GlcNAc)1. G09660 + H2O <=> G02632 + Sulfate (R07819, EC 3.1.6.14). Catalysed by N-acetylglucosamine-6-sulfatase: 119669353, 119669358, 119669362.

## De novo pyrimidine biosynthesis, glutamine (+ PRPP) => UMP (module M00051, partly present)
1) L-Glutamine <=> Carbamoyl phosphate. 2 ATP + L-Glutamine + HCO3- + H2O <=> 2 ADP + Orthophosphate + L-Glutamate + Carbamoyl phosphate (R00575, EC 6.3.5.5). Catalysed by carbamoyl-phosphate synthase / aspartate carbamoyltransferase / dihydroorotase: rudimentary (119671241).
2) Carbamoyl phosphate <=> N-Carbamoyl-L-aspartate. Carbamoyl phosphate + L-Aspartate <=> Orthophosphate + N-Carbamoyl-L-aspartate (R01397, EC 2.1.3.2). Catalysed by carbamoyl-phosphate synthase / aspartate carbamoyltransferase / dihydroorotase: rudimentary.
3) N-Carbamoyl-L-aspartate <=> (S)-Dihydroorotate. (S)-Dihydroorotate + H2O <=> N-Carbamoyl-L-aspartate (R01993, EC 3.5.2.3). Catalysed by carbamoyl-phosphate synthase / aspartate carbamoyltransferase / dihydroorotase: rudimentary.
4) (S)-Dihydroorotate <=> Orotate. (S)-Dihydroorotate + Quinone <=> Orotate + Hydroquinone (R01868, EC 1.3.5.2). Catalysed by dihydroorotate dehydrogenase: Dhod (119677598).
5) Orotate + 5-Phospho-alpha-D-ribose 1-diphosphate <=> Orotidine 5'-phosphate. Orotidine 5'-phosphate + Diphosphate <=> Orotate + 5-Phospho-alpha-D-ribose 1-diphosphate (R01870, EC 2.4.2.10). Catalysed by uridine monophosphate synthetase: 119665376, 119681004, 119681115, 119685602.
6) Orotidine 5'-phosphate <=> UMP. Orotidine 5'-phosphate <=> UMP + CO2 (R00965, EC 4.1.1.23). Catalysed by uridine monophosphate synthetase: 119665376, 119681004, 119681115, 119685602.

## beta-Oxidation, peroxisome, tri/dihydroxycholestanoyl-CoA => choloyl/chenodeoxycholoyl-CoA (module M00862, partly present)
1) (25S)-3alpha,7alpha,12alpha-Trihydroxy-5beta-cholestan-26-oyl-CoA <=> (24E)-3alpha,7alpha,12alpha-Trihydroxy-5beta-cholest-24-enoyl-CoA. Reaction R08735. No gene is listed for this step.
2) (24E)-3alpha,7alpha,12alpha-Trihydroxy-5beta-cholest-24-enoyl-CoA <=> (24R,25R)-3alpha,7alpha,12alpha,24-Tetrahydroxy-5beta-cholestanoyl-CoA. (24R,25R)-3alpha,7alpha,12alpha,24-Tetrahydroxy-5beta-cholestanoyl-CoA <=> (24E)-3alpha,7alpha,12alpha-Trihydroxy-5beta-cholest-24-enoyl-CoA + H2O (R04813, EC 4.2.1.107). Catalysed by (3R)-3-hydroxyacyl-CoA dehydrogenase / 3a,7a,12a-trihydroxy-5b-cholest-24-enoyl-CoA hydratase / enoyl-CoA hydratase 2: 119668939, 119668940, 119668942, 119668944.
3) (24R,25R)-3alpha,7alpha,12alpha,24-Tetrahydroxy-5beta-cholestanoyl-CoA <=> 3alpha,7alpha,12alpha-Trihydroxy-5beta-24-oxocholestanoyl-CoA. (24R,25R)-3alpha,7alpha,12alpha,24-Tetrahydroxy-5beta-cholestanoyl-CoA + NAD+ <=> 3alpha,7alpha,12alpha-Trihydroxy-5beta-24-oxocholestanoyl-CoA + NADH + H+ (R04812, EC 1.1.1.-). Catalysed by (3R)-3-hydroxyacyl-CoA dehydrogenase / 3a,7a,12a-trihydroxy-5b-cholest-24-enoyl-CoA hydratase / enoyl-CoA hydratase 2: 119668939, 119668940, 119668942, 119668944.
4) 3alpha,7alpha,12alpha-Trihydroxy-5beta-24-oxocholestanoyl-CoA <=> Choloyl-CoA. Propanoyl-CoA + Choloyl-CoA <=> CoA + 3alpha,7alpha,12alpha-Trihydroxy-5beta-24-oxocholestanoyl-CoA (R03719, EC 2.3.1.176). Catalysed by sterol carrier protein 2: ScpX, 119662545.
5) New starting compound: (25S)-3alpha,7alpha-Dihydroxy-5beta-cholestanoyl-CoA <=> (24E)-3alpha,7alpha-Dihydroxy-5beta-cholest-24-enoyl-CoA. Reaction R08740. No gene is listed for this step.
6) (24E)-3alpha,7alpha-Dihydroxy-5beta-cholest-24-enoyl-CoA <=> (24R,25R)-3alpha,7alpha,24-Trihydroxy-5beta-cholestanoyl-CoA. (24E)-3alpha,7alpha-Dihydroxy-5beta-cholest-24-enoyl-CoA + H2O <=> (24R,25R)-3alpha,7alpha,24-Trihydroxy-5beta-cholestanoyl-CoA (R04809, EC 4.2.1.107). Catalysed by (3R)-3-hydroxyacyl-CoA dehydrogenase / 3a,7a,12a-trihydroxy-5b-cholest-24-enoyl-CoA hydratase / enoyl-CoA hydratase 2: 119668939, 119668940, 119668942, 119668944.
7) (24R,25R)-3alpha,7alpha,24-Trihydroxy-5beta-cholestanoyl-CoA <=> 3alpha,7alpha-Dihydroxy-5beta-24-oxocholestanoyl-CoA. (24R,25R)-3alpha,7alpha,24-Trihydroxy-5beta-cholestanoyl-CoA + NAD+ <=> 3alpha,7alpha-Dihydroxy-5beta-24-oxocholestanoyl-CoA + NADH + H+ (R04810, EC 1.1.1.-). Catalysed by (3R)-3-hydroxyacyl-CoA dehydrogenase / 3a,7a,12a-trihydroxy-5b-cholest-24-enoyl-CoA hydratase / enoyl-CoA hydratase 2: 119668939, 119668940, 119668942, 119668944.
8) 3alpha,7alpha-Dihydroxy-5beta-24-oxocholestanoyl-CoA <=> Chenodeoxycholoyl-CoA. Propanoyl-CoA + Chenodeoxycholoyl-CoA <=> CoA + 3alpha,7alpha-Dihydroxy-5beta-24-oxocholestanoyl-CoA (R04811, EC 2.3.1.176). Catalysed by sterol carrier protein 2: ScpX, 119662545.

## Heme biosynthesis, bacteria, glutamyl-tRNA => coproporphyrin III => heme (module M00926, partly present)
1) L-Glutamyl-tRNA(Glu) <=> (S)-4-Amino-5-oxopentanoate. Reaction R04109. No gene is listed for this step.
2) (S)-4-Amino-5-oxopentanoate <=> 5-Aminolevulinate. Reaction R02272. No gene is listed for this step.
3) 5-Aminolevulinate <=> Porphobilinogen. Reaction R00036 (119668473, 119668477, 119668936), as in step 2 of module M00868.
4) Porphobilinogen <=> Hydroxymethylbilane. Reaction R00084 (l(3)02640), as in step 3 of module M00868.
5) Hydroxymethylbilane <=> Uroporphyrinogen III. Reaction R03165 (119669382, 119669905), as in step 4 of module M00868.
6) Uroporphyrinogen III <=> Coproporphyrinogen III. Reaction R03197 (Urod, 119684502), as in step 5 of module M00868.
7) Coproporphyrinogen III <=> Coproporphyrin III. Coproporphyrinogen III + 3 Oxygen <=> Coproporphyrin III + 3 Hydrogen peroxide (R04178, EC 1.3.3.15). Catalysed by protoporphyrinogen/coproporphyrinogen III oxidase: Ppox.
8) Coproporphyrin III <=> Fe-coproporphyrin III. Fe-coproporphyrin III + 2 H+ <=> Coproporphyrin III + Fe2+ (R11329, EC 4.99.1.9). Catalysed by protoporphyrin/coproporphyrin ferrochelatase: 119678143, 119678187.
9) Fe-coproporphyrin III <=> Heme. Reaction R11522. No gene is listed for this step.

## Purine degradation, xanthine => urea (module M00546, partly present)
1) Xanthine <=> Urate. Reaction R02103 (119663668, 119663790, 119663954, 119664127, 119664128, 119676847, 119678388, 119678389, 119678391, 119678392, 119685360, 119685361), as in step 7 of module M00958. Alternatively: Reaction R02107 (119663668, 119663790, 119663954, 119664127, 119664128, 119676847, 119678388, 119678389, 119678391, 119678392, 119685360, 119685361), as in step 7 of module M00958.
2) Urate <=> 5-Hydroxyisourate. Urate + Oxygen + H2O <=> 5-Hydroxyisourate + Hydrogen peroxide (R02106, EC 1.7.3.3). Catalysed by urate oxidase: 119662450, 119689551.
3) 5-Hydroxyisourate <=> 5-Hydroxy-2-oxo-4-ureido-2,5-dihydro-1H-imidazole-5-carboxylate. 5-Hydroxyisourate + H2O <=> 5-Hydroxy-2-oxo-4-ureido-2,5-dihydro-1H-imidazole-5-carboxylate (R06601, EC 3.5.2.17). Catalysed by 5-hydroxyisourate hydrolase: 119666858, 119671676, 119671705.
4) 5-Hydroxy-2-oxo-4-ureido-2,5-dihydro-1H-imidazole-5-carboxylate <=> (S)-Allantoin. Reaction R06604. No gene is listed for this step.
5) (S)-Allantoin <=> Allantoate. (S)-Allantoin + H2O <=> Allantoate (R02425, EC 3.5.2.5). Catalysed by allantoinase: 119672551.
6) Allantoate <=> Urea. Reaction R02422. No gene is listed for this step.

## N-glycan biosynthesis, complex type (module M00075, partly present)
1) (GlcNAc)3 (Man)5 (Asn)1 <=> (GlcNAc)3 (Man)3 (Asn)1. G00013 + 2 H2O <=> G00014 + 2 alpha-D-Mannose (R05984, EC 3.2.1.114). Catalysed by alpha-mannosidase II: 119663712, 119663713, 119679537, 119679563, 119679940, 119684395.
2) (GlcNAc)3 (Man)3 (Asn)1 <=> (GlcNAc)4 (Man)3 (Asn)1. UDP-N-acetyl-D-glucosamine + G00014 <=> UDP + G00015 (R05985, EC 2.4.1.143). Catalysed by alpha-1,6-mannosyl-glycoprotein beta-1,2-N-acetylglucosaminyltransferase: Mgat2 (119685554).
3) (GlcNAc)4 (Man)3 (Asn)1 <=> (GlcNAc)5 (Man)3 (Asn)1. UDP-N-acetyl-D-glucosamine + G00015 <=> UDP + G00019 (R05986, EC 2.4.1.144). Catalysed by beta-1,4-mannosyl-glycoprotein beta-1,4-N-acetylglucosaminyltransferase: 119664087, 119687264.
4) From the product of step 2: (GlcNAc)4 (Man)3 (Asn)1 <=> (GlcNAc)5 (Man)3 (Asn)1. UDP-N-acetyl-D-glucosamine + G00015 <=> UDP + G00020 (R05987, EC 2.4.1.145). Catalysed by alpha-1,3-mannosylglycoprotein beta-1,4-N-acetylglucosaminyltransferase A/B: 119673376, 119676006, 119676012.
5) (GlcNAc)5 (Man)3 (Asn)1 <=> (GlcNAc)6 (Man)3 (Asn)1. Reaction R05991. No gene is listed for this step.
6) (GlcNAc)6 (Man)3 (Asn)1 <=> (GlcNAc)7 (Man)3 (Asn)1. Reaction R05992. No gene is listed for this step.
